# Microbial metabolism in diverse environments - Mycoplasma putrefaciens KS1
KEGG pathway mpf01120
Organism: Mycoplasma putrefaciens KS1 (Prokaryotes > Bacteria > Mycoplasmatota > Mycoplasma)
Projected from a reference pathway through KEGG orthologs, so not all of it need apply to this organism.
Class: Pathway map

[Phosphate acetyltransferase-acetate kinase pathway, acetyl-CoA => acetate (module M00579, complete in this genome)]
Step 1: Acetyl-CoA <=> Acetyl phosphate. Acetyl-CoA + Orthophosphate <=> CoA + Acetyl phosphate (R00230, EC 2.3.1.8). Catalysed by phosphate acetyltransferase: pta (MPUT_0555).
Step 2: Acetyl phosphate <=> Acetate. ATP + Acetate <=> ADP + Acetyl phosphate (R00315, EC 2.7.2.1). Catalysed by acetate kinase: ackA (MPUT_0554).

[Reductive pentose phosphate cycle (Calvin cycle) (module M00165, partly present)]
Step 1: CO2 + D-Ribulose 1,5-bisphosphate <=> 3-Phospho-D-glycerate. Reaction R00024. No gene is listed for this step.
Step 2: 3-Phospho-D-glycerate <=> 3-Phospho-D-glyceroyl phosphate. ATP + 3-Phospho-D-glycerate <=> ADP + 3-Phospho-D-glyceroyl phosphate (R01512, EC 2.7.2.3). Catalysed by phosphoglycerate kinase: pgk (MPUT_0205).
Step 3: 3-Phospho-D-glyceroyl phosphate <=> D-Glyceraldehyde 3-phosphate. D-Glyceraldehyde 3-phosphate + Orthophosphate + NAD+ <=> 3-Phospho-D-glyceroyl phosphate + NADH + H+ (R01061, EC 1.2.1.12). Catalysed by glyceraldehyde 3-phosphate dehydrogenase (phosphorylating): gap (MPUT_0204).
Step 4: D-Glyceraldehyde 3-phosphate <=> Glycerone phosphate (R01015, EC 5.3.1.1). Catalysed by triosephosphate isomerase (TIM): tpiA (MPUT_0600).
Step 5: D-Glyceraldehyde 3-phosphate + Glycerone phosphate <=> D-Fructose 1,6-bisphosphate. D-Fructose 1,6-bisphosphate <=> Glycerone phosphate + D-Glyceraldehyde 3-phosphate (R01068, EC 4.1.2.13). Catalysed by fructose-bisphosphate aldolase, class II: fba (MPUT_0683).
Step 6: D-Fructose 1,6-bisphosphate <=> D-Fructose 6-phosphate. Reaction R00762. No gene is listed for this step.
Step 7: D-Fructose 6-phosphate + D-Glyceraldehyde 3-phosphate <=> D-Erythrose 4-phosphate + D-Xylulose 5-phosphate (R01067, EC 2.2.1.1). Catalysed by transketolase: tkt (MPUT_0451).
Step 8: D-Erythrose 4-phosphate + Glycerone phosphate <=> Sedoheptulose 1,7-bisphosphate. Sedoheptulose 1,7-bisphosphate <=> Glycerone phosphate + D-Erythrose 4-phosphate (R01829, EC 4.1.2.13). Catalysed by fructose-bisphosphate aldolase, class II: fba.
Step 9: From the product of step 7: D-Erythrose 4-phosphate + D-Fructose 6-phosphate <=> Sedoheptulose 7-phosphate + D-Glyceraldehyde 3-phosphate. Reaction R08575. No gene is listed for this step.
Step 10: From the product of step 8: Sedoheptulose 1,7-bisphosphate <=> Sedoheptulose 7-phosphate. Reaction R01845. No gene is listed for this step.
Step 11: Sedoheptulose 7-phosphate + D-Glyceraldehyde 3-phosphate <=> D-Ribose 5-phosphate + D-Xylulose 5-phosphate (R01641, EC 2.2.1.1). Catalysed by transketolase: tkt.
Step 12: D-Ribose 5-phosphate <=> D-Ribulose 5-phosphate (R01056, EC 5.3.1.6). Catalysed by ribose 5-phosphate isomerase B: rpiB (MPUT_0069).
Step 13: From the product of step 11: D-Xylulose 5-phosphate <=> D-Ribulose 5-phosphate. D-Ribulose 5-phosphate <=> D-Xylulose 5-phosphate (R01529, EC 5.1.3.1). Catalysed by ribulose-phosphate 3-epimerase: rpe (MPUT_0218), MPUT_0383.
Step 14: D-Ribulose 5-phosphate <=> D-Ribulose 1,5-bisphosphate. Reaction R01523. No gene is listed for this step.

[Pentose phosphate pathway (Pentose phosphate cycle) (module M00004, partly present)]
Step 1: beta-D-Glucose 6-phosphate <=> D-Glucono-1,5-lactone 6-phosphate. Reaction R02736 or R10907. No gene is listed for this step.
Step 2: D-Glucono-1,5-lactone 6-phosphate <=> 6-Phospho-D-gluconate. Reaction R02035. No gene is listed for this step.
Step 3: 6-Phospho-D-gluconate <=> D-Ribulose 5-phosphate. Reaction R01528 or R10221. No gene is listed for this step.
Step 4: D-Ribulose 5-phosphate <=> D-Xylulose 5-phosphate. Reaction R01529 (rpe, MPUT_0383), as in step 13 of module M00165.
Step 5: From the product of step 3: D-Ribulose 5-phosphate <=> D-Ribose 5-phosphate. Reaction R01056 (rpiB), as in step 12 of module M00165.
Step 6: D-Ribose 5-phosphate + D-Xylulose 5-phosphate <=> Sedoheptulose 7-phosphate + D-Glyceraldehyde 3-phosphate. Reaction R01641 (tkt), as in step 11 of module M00165.
Step 7: Sedoheptulose 7-phosphate + D-Glyceraldehyde 3-phosphate <=> D-Erythrose 4-phosphate + D-Fructose 6-phosphate. Reaction R08575. No gene is listed for this step.
Step 8: D-Erythrose 4-phosphate + D-Xylulose 5-phosphate <=> D-Fructose 6-phosphate + D-Glyceraldehyde 3-phosphate. Reaction R01067 (tkt), as in step 7 of module M00165.
Step 9: D-Fructose 6-phosphate <=> alpha-D-Glucose 6-phosphate. alpha-D-Glucose 6-phosphate <=> D-Fructose 6-phosphate (R13199, EC 5.3.1.9). Catalysed by glucose-6-phosphate isomerase: pgiB (MPUT_0271).
Step 10: alpha-D-Glucose 6-phosphate <=> beta-D-Glucose 6-phosphate (R02739, EC 5.3.1.9). Catalysed by glucose-6-phosphate isomerase: pgiB.

[Further reactions]
  Glycine <=> L-Serine. 5,10-Methylenetetrahydrofolate + Glycine + H2O <=> Tetrahydrofolate + L-Serine (R00945, EC 2.1.2.1). Catalysed by glycine hydroxymethyltransferase: glyA (MPUT_0070).
  2-Phospho-D-glycerate <=> Phosphoenolpyruvate. 2-Phospho-D-glycerate <=> Phosphoenolpyruvate + H2O (R00658, EC 4.2.1.11). Catalysed by enolase 1/2/3: eno (MPUT_0576).
  10-Formyltetrahydrofolate <=> 5,10-Methenyltetrahydrofolate. 5,10-Methenyltetrahydrofolate + H2O <=> 10-Formyltetrahydrofolate + H+ (R01655, EC 3.5.4.9). Catalysed by methylenetetrahydrofolate dehydrogenase (NADP+) / methenyltetrahydrofolate cyclohydrolase: folD (MPUT_0620).
  5,10-Methenyltetrahydrofolate <=> 5,10-Methylenetetrahydrofolate. 5,10-Methylenetetrahydrofolate + NADP+ <=> 5,10-Methenyltetrahydrofolate + NADPH (R01220, EC 1.5.1.5). Catalysed by methylenetetrahydrofolate dehydrogenase (NADP+) / methenyltetrahydrofolate cyclohydrolase: folD.
  Ascorbate <=> L-Ascorbate 6-phosphate. Protein N(pi)-phospho-L-histidine + Ascorbate <=> Protein histidine + L-Ascorbate 6-phosphate (R07671, EC 2.7.1.194). Catalysed by ascorbate PTS system EIIA or EIIAB component: MPUT_0385; ascorbate PTS system EIIB component: MPUT_0384.
  D-Fructose 6-phosphate <=> D-Fructose 1,6-bisphosphate. ATP + D-Fructose 6-phosphate <=> ADP + D-Fructose 1,6-bisphosphate (R00756, EC 2.7.1.11). Catalysed by 6-phosphofructokinase 1: pfkA (MPUT_0568).
  Pyruvate <=> Phosphoenolpyruvate. ATP + Pyruvate <=> ADP + Phosphoenolpyruvate (R00200, EC 2.7.1.40). Catalysed by pyruvate kinase: pyk (MPUT_0567).
  Pyruvate <=> Acetyl-CoA. Pyruvate + CoA + NAD+ <=> Acetyl-CoA + CO2 + NADH + H+ (R00209, EC 1.2.1.104). Catalysed by pyruvate dehydrogenase E1 component subunit alpha: pdhA (MPUT_0559); pyruvate dehydrogenase E1 component subunit beta: pdhB (MPUT_0558); dihydrolipoyl dehydrogenase: pdhD (MPUT_0556), MPUT_0564; pyruvate dehydrogenase E2 component (dihydrolipoyllysine-residue acetyltransferase): pdhC (MPUT_0557).
  2-Oxoglutarate <=> Succinyl-CoA. 2-Oxoglutarate + CoA + NAD+ <=> Succinyl-CoA + CO2 + NADH + H+ (R08549, EC 1.2.1.105). Catalysed by dihydrolipoyl dehydrogenase: pdhD, MPUT_0564.
  D-Ribose 5-phosphate <=> 5-Phospho-alpha-D-ribose 1-diphosphate. ATP + D-Ribose 5-phosphate <=> AMP + 5-Phospho-alpha-D-ribose 1-diphosphate (R01049, EC 2.7.6.1). Catalysed by ribose-phosphate pyrophosphokinase: prs (MPUT_0030).
  L-Serine <=> 5,10-Methylenetetrahydromethanopterin. L-Serine + 5,6,7,8-Tetrahydromethanopterin <=> 5,10-Methylenetetrahydromethanopterin + Glycine + H2O (R09099, EC 2.1.2.1). Catalysed by glycine hydroxymethyltransferase: glyA.
  2-Phospho-D-glycerate <=> 3-Phospho-D-glycerate (R01518, EC 5.4.2.12). Catalysed by 2,3-bisphosphoglycerate-independent phosphoglycerate mutase: gpmI (MPUT_0598).
  alpha-D-Glucose 6-phosphate <=> beta-D-Fructose 6-phosphate (R02740, EC 5.3.1.9). Catalysed by glucose-6-phosphate isomerase: pgiB.
  3'-Phosphoadenylyl sulfate <=> Adenylyl sulfate. 3'-Phosphoadenylyl sulfate + H2O <=> Adenylyl sulfate + Orthophosphate (R00508, EC 3.1.3.7). Catalysed by bifunctional oligoribonuclease and PAP phosphatase NrnA: MPUT_0308, MPUT_0680.
  Carbamoyl phosphate <=> Ammonia + CO2. ATP + Ammonia + HCO3- <=> ADP + Carbamoyl phosphate + H2O (R00150, EC 2.7.2.2). Catalysed by carbamate kinase: arcC (MPUT_0511).
  Ethanol <=> Acetaldehyde. Ethanol + NAD+ <=> Acetaldehyde + NADH + H+ (R00754, EC 1.1.1.1). Catalysed by alcohol dehydrogenase, propanol-preferring: adh (MPUT_0517).
  D-Fructose 1-phosphate <=> Glycerone phosphate. D-Fructose 1-phosphate <=> Glycerone phosphate + D-Glyceraldehyde (R02568, EC 4.1.2.13). Catalysed by fructose-bisphosphate aldolase, class II: fba.
  D-Glucose 1-phosphate <=> alpha-D-Glucose 6-phosphate (R00959, EC 5.4.2.2). Catalysed by phosphoglucomutase: MPUT_0122.
  (S)-Lactate <=> Pyruvate. (S)-Lactate + NAD+ <=> Pyruvate + NADH + H+ (R00703, EC 1.1.1.27). Catalysed by L-lactate dehydrogenase: ldh (MPUT_0032).
  N-Succinyl-LL-2,6-diaminoheptanedioate <=> LL-2,6-Diaminoheptanedioate. N-Succinyl-LL-2,6-diaminoheptanedioate + H2O <=> Succinate + LL-2,6-Diaminoheptanedioate (R02734, EC 3.5.1.18). Catalysed by succinyl-diaminopimelate desuccinylase: MPUT_0290.
  D-Fructose <=> D-Fructose 1-phosphate. Protein N(pi)-phospho-L-histidine + D-Fructose <=> Protein histidine + D-Fructose 1-phosphate (R03232, EC 2.7.1.202). Catalysed by fructose PTS system EIIBC or EIIC component: fruA (MPUT_0007), fruA (MPUT_0541).
  D-Allose 6-phosphate <=> D-Allulose 6-phosphate (R09030, EC 5.3.1.6). Catalysed by ribose 5-phosphate isomerase B: rpiB.
  trans-3-Chloro-2-propene-1-ol <=> trans-3-Chloroallyl aldehyde. trans-3-Chloro-2-propene-1-ol + NAD+ <=> trans-3-Chloroallyl aldehyde + NADH + H+ (R05233, EC 1.1.1.1). Catalysed by alcohol dehydrogenase, propanol-preferring: adh.
  cis-3-Chloro-2-propene-1-ol <=> cis-3-Chloroallyl aldehyde. cis-3-Chloro-2-propene-1-ol + NAD+ <=> cis-3-Chloroallyl aldehyde + NADH + H+ (R05234, EC 1.1.1.1). Catalysed by alcohol dehydrogenase, propanol-preferring: adh.
  1-Hydroxymethylnaphthalene <=> 1-Naphthaldehyde. 1-Hydroxymethylnaphthalene + NAD+ <=> 1-Naphthaldehyde + NADH + H+ (R06917, EC 1.1.1.1). Catalysed by alcohol dehydrogenase, propanol-preferring: adh.
  (2-Naphthyl)methanol <=> 2-Naphthaldehyde. (2-Naphthyl)methanol + NAD+ <=> 2-Naphthaldehyde + NADH + H+ (R06927, EC 1.1.1.1). Catalysed by alcohol dehydrogenase, propanol-preferring: adh.

[Modules complete in this genome]
  Phosphate acetyltransferase-acetate kinase pathway, acetyl-CoA => acetate (M00579)
